One subsystem of 1075106.4 (emmamglass/ProbioticsAndWomensHealth), a genome-scale metabolic model of Bifidobacterium animalis subsp. lactis BLC1: 9 reactions and 6 genes.
The model file names no subsystems; reactions are grouped by the subsystem or pathway that their identifiers have in BiGG, VMH, KEGG or MetaCyc, so a group may be only a fragment of its pathway.
The model names genes by KEGG entries, such as blc:Balac_0364. These are probably homologs, not this organism's own genes.

1. UDP-N-acetylmuramate:NADP+ oxidoreductase, EC 1.1.1.158, 1.3.1.98
   UDP-MurNAc + NADP ⇌ NADPH + H+ + UDP-N-acetylglucosamine enolpyruvate  (cytosol)
   Genes: blc:Balac_0364

2. UDP-N-acetylmuramate:NADP+ oxidoreductase, EC 1.1.1.158, 1.3.1.98
   UDP-MurNAc + NAD ⇌ NADH + H+ + UDP-N-acetylglucosamine enolpyruvate  (cytosol)
   Genes: blc:Balac_0364

3. chitobiose N-acetylglucosaminohydrolase, EC 3.2.1.52
   Chitobiose + H2O ⇌ 2 N-Acetyl-beta-D-glucosamine  (cytosol)
   Genes: blc:Balac_1025

4. CDP-4-dehydro-3,6-dideoxy-D-glucose:NAD+ 3-oxydoreductase, EC 1.17.1.1
   CDP-4-dehydro-3,6-dideoxy-D-glucose + H2O + NAD ⇌ CDP-4-dehydro-6-deoxy-D-glucose + NADH + H+  (cytosol)
   Genes: lfe:LAF_1034

5. CDP-4-dehydro-3,6-dideoxy-D-glucose:NADP+ 3-oxydoreductase, EC 1.17.1.1
   H2O + NADP + CDP-4-dehydro-3,6-dideoxy-D-glucose ⇌ NADPH + H+ + CDP-4-dehydro-6-deoxy-D-glucose  (cytosol)
   Genes: lfe:LAF_1034

6. Phosphoglucosamine Mutase, EC 5.4.2.10
   D-Glucosamine phosphate ⇌ D-Glucosamine1-phosphate  (cytosol)
   Genes: blc:Balac_1326

7. Glucosamine-1-Phosphate N-Acetyltransferase, EC 2.3.1.157
   Acetyl-CoA + D-Glucosamine1-phosphate → CoA + H+ + N-Acetyl-D-glucosamine1-phosphate  (cytosol)
   Genes: bla:BLA_1269

8. Udp-N-Acetylglucosamine Diphosphorylase, EC 2.7.7.23
   N-Acetyl-D-glucosamine1-phosphate + UTP ⇌ PPi + UDP-N-acetylglucosamine  (cytosol)
   Genes: bla:BLA_1269

9. Phosphoenolpyruvate:Udp-N-Acetyl-D-Glucosamine 1-Carboxyvinyl-Transferase, EC 2.5.1.7
   UDP-N-acetylglucosamine + Phosphoenolpyruvate → UDP-N-acetylglucosamine enolpyruvate + Phosphate  (cytosol)
   Genes: bbc:BLC1_0235

Genes: bbc:BLC1_0235, blc:Balac_0364, blc:Balac_1025, lfe:LAF_1034, blc:Balac_1326, bla:BLA_1269

Subsystem: Amino sugar and nucleotide sugar metabolism